# O-Antigen repeat unit biosynthesis - Nostoc sp. NIES-3756
KEGG pathway non00542
Organism: Nostoc sp. NIES-3756 (Prokaryotes > Bacteria > Cyanobacteriota > Nostoc)
Derived from the reference map by orthology, which does not show that the pathway is active here.
Class: Metabolism > Glycan biosynthesis and metabolism

O-antigen is a repetitive glycan polymer synthesized as the most variable part in the lipopolysaccharide (LPS) biosynthesis (map00541). Structural diversity of O-antigen repeat units results from genetic diversity as summarized here for completely sequenced Escherichia coli genomes, many of which are for pathogenic strains.

Genes:
- NOS3756_50460: Glycosyl transferase, family 4 [K02851; EC 2.7.8.33, 2.7.8.35]
- NOS3756_54960: putative glycosyl transferase [K02851; EC 2.7.8.33, 2.7.8.35]
